940296.3 (emmamglass/PATHGENN): Arginine and proline metabolism
Organism: Neisseria gonorrhoeae TCDC-NG08107
22 reactions and 20 genes.
The model file names no subsystems; reactions are grouped by the subsystem or pathway that their identifiers have in BiGG, VMH, KEGG or MetaCyc, so a group may be only a fragment of its pathway.
Gene identifiers with a prefix, such as ngo:NGO0646, appear to be sequence matches in KEGG and can belong to other species.

1. 2-N-acetyl-L-ornithine:2-oxoglutarate 5-aminotransferase (rxn30089_c), EC 2.6.1.11
   2-Oxoglutarate + N-Acetylornithine <-> 2-Acetamido-5-oxopentanoate + L-Glutamate  (cytosol)
   Genes: ngo:NGO0646

2. Amino-Acid N-Acetyltransferase (rxn33610_c), EC 2.3.1.1
   Acetyl-CoA + L-Glutamate -> N-Acetyl-L-glutamate + CoA + H+  (cytosol)
   Genes: pmx:PERMA_1160 or ngo:NGO1194 or ngk:NGK_0035

3. ACETYLGLUTKIN-RXN (rxn30332_c), EC 2.7.2.8
   ATP + N-Acetyl-L-glutamate <-> n-acetylglutamyl-phosphate + ADP  (cytosol)
   Genes: ngk:NGK_0964

4. N-Acetyl-G-Glutamyl-Phosphate Reductase, Irreversible, Mitochondrial (rxn30339_c), EC 1.2.1.38
   NADPH + H+ + n-acetylglutamyl-phosphate <-> NADP + Phosphate + 2-Acetamido-5-oxopentanoate  (cytosol)
   Genes: ngk:NGK_0164

5. 2-N-acetyl-L-ornithine:L-glutamate N-acetyltransferase (rxn38121_c), EC 2.3.1.35
   L-Glutamate + N-Acetylornithine <-> Ornithine + N-Acetyl-L-glutamate  (cytosol)
   Genes: ngo:NGO1194

6. L-Ornithine Ammonia-Lyase (Cyclizing; L-Proline-Forming) (rxn00471_c), EC 4.3.1.12
   Ornithine -> L-Proline + NH3  (cytosol)
   Genes: lib:E4T55_13080

7. 1-pyrroline-5-carboxylate reductase (rxn38909_c), EC 1.5.1.2
   NADP + L-Proline <-> 1-Pyrroline-5-carboxylate + NADPH + 2 H+  (cytosol)
   Genes: ngo:NGO1905 or aka:TKWG_11425

8. 1-pyrroline-5-carboxylate reductase (rxn38910_c), EC 1.5.1.2
   NAD + L-Proline <-> NADH + 2 H+ + 1-Pyrroline-5-carboxylate  (cytosol)
   Genes: ngo:NGO1905 or aka:TKWG_11425

9. Carbamoyl-phosphate:L-ornithine carbamoyltransferase (rxn28051_c), EC 2.1.3.3
   Ornithine + Carbamoylphosphate -> Citrulline + Phosphate + H+  (cytosol)
   Genes: ngo:NGO1232

10. ATP-L-glutamate 5-phosphotransferase (rxn38123_c), EC 2.7.2.11
   ATP + L-Glutamate <-> L-Glutamyl 5-phosphate + ADP  (cytosol)
   Genes: nmp:NMBB_1201

11. Glutamate-5-Semialdehyde Dehydrogenase, Glyoxysome (rxn34567_c), EC 1.2.1.41
   NADPH + H+ + L-Glutamyl 5-phosphate -> NADP + Phosphate + L-Glutamate5-semialdehyde  (cytosol)
   Genes: ngo:NGO0850

12. L-Glutamate 5-semialdehyde:NAD+ oxidoreductase (rxn33820_c), EC 1.2.1.88, 1.5.1.12
   L-Glutamate5-semialdehyde + H2O + NAD <-> NADH + L-Glutamate + 2 H+  (cytosol)
   Genes: ngo:NGO1552a

13. L-erythro-4-Hydroxyglutamate:2-oxoglutarate aminotransferase (rxn32253_c), EC 2.6.1.1, 2.6.1.23
   (2S,4R)-2-amino-4-hydroxypentanedioate + 2-Oxoglutarate <-> (2R)-2-hydroxy-4-oxopentanedioate + L-Glutamate  (cytosol)
   Genes: ngk:NGK_1713

14. 4-Guanidinobutanamide amidohydrolase (rxn38142_c), EC 3.5.1.4
   4-Guanidinobutanamide + H2O -> 4-Guanidinobutanoate + NH3  (cytosol)
   Genes: vei:Veis_0353

15. Urea-1-carboxylate amidohydrolase (rxn00002_c), EC 3.5.1.54
   Allophanate + H2O + 3 H+ -> 2 CO2 + 2 NH3  (cytosol)
   Genes: ndp:E2C04_14660

16. rxn05124 (rxn05124_c), EC 1.4.3.-, 1.4.3.M3
   gamma-L-Glutamylputrescine + H2O + O2 -> gamma-glutamyl-gamma-butyraldehyde + NH3 + H2O2  (cytosol)
   Genes: ngk:NGK_0325

17. HPROa (rxn30397_c), EC 1.5.1.2
   trans-4-Hydroxy-L-proline + NAD <-> 3-Hydroxy-L-1-pyrroline-5-carboxylate + NADH + 2 H+  (cytosol)
   Genes: ngo:NGO1905 or aka:TKWG_11425

18. L-hydroxyproline dehydrogenase (NADP) (rxn30398_c), EC 1.5.1.2
   NADP + trans-4-Hydroxy-L-proline <-> NADPH + 2 H+ + 3-Hydroxy-L-1-pyrroline-5-carboxylate  (cytosol)
   Genes: ngo:NGO1905 or aka:TKWG_11425

19. ARGDC (rxn35371_c), EC 4.1.1.19
   L-Arginine + H+ <-> CO2 + Agmatine  (cytosol)
   Genes: ngo:NGO1487

20. Agmatinase (rxn33452_c), EC 3.5.3.11
   Agmatine + H2O -> Urea + Putrescine  (cytosol)
   Genes: ngo:NGO1486

21. L-erythro-4-Hydroxyglutamate:NAD+ oxidoreductase (rxn03424_c), EC 1.5.1.12, 1.5.99.8
   4-Hydroxy-L-glutamate + NADH + 2 H+ <-> L-4-Hydroxyglutamatesemialdehyde + H2O + NAD  (cytosol)
   Genes: ngo:NGO1552a

22. Creatinine iminohydrolase (rxn02090_c), EC 3.5.4.1, 3.5.4.21
   Creatinine + H2O + H+ <-> N-Methylhydantoin + NH3  (cytosol)
   Genes: nma:NMA1129